Pathway: Protein export - Trueperella pyogenes TP8
KEGG pathway tpyo03060
Organism: Trueperella pyogenes TP8 (Prokaryotes > Bacteria > Actinomycetota > Trueperella)
Projected from a reference pathway through KEGG orthologs, so not all of it need apply to this organism.
Class: Genetic Information Processing > Folding, sorting and degradation

[Genes]
* secY (X956_03075): preprotein translocase subunit SecY [K03076]
* X956_02865: preprotein translocase subunit SecE [K03073]
* X956_05525: preprotein translocase subunit SecG [K03075]
* X956_05955: protein-export membrane protein SecD [K03072]
* X956_05950: preprotein translocase subunit SecF [K03074]
* X956_05960: preprotein translocase subunit YajC [K03210]
* X956_00095: preprotein translocase subunit YidC [K03217]
* X956_08245: preprotein translocase subunit SecA [K03070; EC 7.4.2.8]
* X956_07150: signal recognition particle [K03106; EC 3.6.5.4]
* X956_07155: cell division protein FtsY [K03110]
* tatA (X956_06530): preprotein translocase subunit TatA [K03116]
* X956_06525: translocase [K03117]
* X956_06535: preprotein translocase subunit TatC [K03118]
* X956_07105: signal peptidase [K03100; EC 3.4.21.89]
* X956_06620: signal peptidase [K03101; EC 3.4.23.36]
